EMBL GEMs Treponema socranskii subsp paredis ATCC 35535, a genome-scale metabolic model of Treponema socranskii subsp paredis ATCC 35535: subsystems with one or two reactions
The model file names no subsystems; reactions are grouped by the subsystem or pathway that their identifiers have in BiGG, VMH, KEGG or MetaCyc, so a group may be only a fragment of its pathway.

1. 4-Aminobutyraldehyde:NAD+ oxidoreductase, EC 1.2.1.3
   4-Aminobutanal + H2O + NADP+ -> 4-Aminobutanoate + 2 H+ + NADPH  (cytosol)
   Genes: WP_016520648.1
Subsystem: Urea cycle and metabolism of amino groups

1. 4 carboxy 2 hydroxymuconate 6 semialdehyde dehydrogenase, EC 1.2.1.60
   H2O + NAD+ + 2-Hydroxy-5-carboxymethylmuconate-Semialdehyde -> 2 H+ + NADH + 5-Carboxymethyl-2-hydroxymuconate  (cytosol)
2. 5 carboxy 2 oxohept 3 enedioate decarboxylation
   H+ + 5-Carboxy-2-oxohept-3-enedioate -> CO2 + 2-Hydroxyhepta-2-4-dienedioate  (cytosol)
Subsystem: Tyrosine metabolism

1. Phosphoacetylglucosamine mutase, EC 5.4.2.3
   N-Acetyl-D-glucosamine 6-phosphate <-> N-Acetyl-D-glucosamine 1-phosphate  (cytosol)
Subsystem: Aminosugars metabolism

1. Acetyl-CoA synthase (propionate), EC 6.2.1.17
   ATP + CoA + Propionate (n-C3:0) -> AMP + Propanoyl-CoA + Diphosphate  (cytosol)
   Genes: WP_016520790.1 or WP_016521119.1
Subsystem: Propanoate metabolism

1. Adenylate kinase (d form)
   DAMP + DATP <-> 2 DADP  (cytosol)
   Genes: WP_016521515.1
Subsystem: Nucleotides

1. 4 amino 5 hydroxymethyl 2 methylpyrimidine synthetase
   5-amino-1-(5-phospho-D-ribosyl)imidazole + H2O -> 4-Amino-5-hydroxymethyl-2-methylpyrimidine + Glycolaldehyde + 0.5 O2 + Phosphate  (cytosol)
Subsystem: Coenzymes and prosthetic groups

1. Phosphoribosylaminoimidazole carboxylase, EC 4.1.1.21
   5-amino-1-(5-phospho-D-ribosyl)imidazole + CO2 <-> 5-amino-1-(5-phospho-D-ribosyl)imidazole-4-carboxylate + H+  (cytosol)
   Genes: WP_016520462.1
Subsystem: IMP Biosynthesis

1. Aminoacetaldehyde oxidation
   Aminoacetaldehyde + H2O + NAD+ -> Glycine + 2 H+ + NADH  (cytosol)
   Genes: WP_016520648.1
2. Sulfite reductase (ferredoxin dependent)
   8 H+ + Sulfite + 3 Ferredoxin (reduced form 4:2) -> 3 H2O + Hydrogen sulfide + 3 Ferredoxin (oxidized form 4:2)  (cytosol)
Subsystem: Sulfur metabolism

1. Methylglyoxal synthase, EC 4.2.3.3
   Dihydroxyacetone phosphate -> Methylglyoxal + Phosphate  (cytosol)
   Genes: WP_016521887.1 (can also be spontaneous)
2. Aldose reductase (methylglyoxal), EC 1.1.1.-
   H+ + Methylglyoxal + NADPH -> Acetol + NADP+  (cytosol)
   Genes: WP_016521312.1 or WP_016521404.1 or WP_016521625.1
Subsystem: Methylglyoxal Metabolism

1. Amylose hydrolysis by alpha-1,4-amylase
   199 H2O + Amylose (n=300 repeat units, alpha-1,4-glc) -> 100 D-Glucose + 100 Maltose  (extracellular space)
   Genes: WP_016521978.1
Subsystem: Starch metabolism

1. L-arginine transport via ABC system, EC 3.6.3.21
   ATP [cytosol] + H2O [cytosol] + L-Arginine [extracellular space] -> ADP [cytosol] + L-Arginine [cytosol] + H+ [cytosol] + Phosphate [cytosol]
   Genes: WP_016520411.1 and WP_016520634.1 and WP_016520636.1
2. L-threonine transport via ABC system
   ATP [cytosol] + H2O [cytosol] + L-Threonine [extracellular space] -> ADP [cytosol] + H+ [cytosol] + Phosphate [cytosol] + L-Threonine [cytosol]
   Genes: WP_016521254.1 and WP_016521255.1 and WP_016521257.1 and WP_016521258.1 and WP_040770222.1
Subsystem: ATP-driven transport

1. Arginase, EC 3.5.3.1
   L-Arginine + H2O -> Ornithine + Urea  (cytosol)
   Genes: WP_016520962.1
Subsystem: Urea cycle/amino group metabolism

1. R R  butanediol dehydrogenase, EC 1.1.1.4
   NAD+ + R R 2 3 Butanediol <-> H+ + NADH + R Acetoin  (cytosol)
   Genes: WP_016521404.1
2. HCO3 equilibration reaction, EC 4.2.1.1
   CO2 + H2O <-> H+ + Bicarbonate  (cytosol)
   Genes: none (spontaneous)
Subsystem: Butanoate metabolism

1. Fatty acid biosynthesis (n-C10:0)
   Acetoacetyl-ACP + 11 H+ + 3 Malonyl-[acyl-carrier protein] + 8 NADPH -> 3 Acyl carrier protein + 3 CO2 + Decanoyl-ACP (n-C10:0ACP) + 4 H2O + 8 NADP+  (cytosol)
Subsystem: Fatty acid synthesis

1. CDAPPA HP, EC 3.6.1.26
   H2O + CDP-Diacylglycerol Hp specific -> CMP + 2 H+ + Phosphatidic acid Hp specific  (cytosol)
2. DASYN HP, EC 2.7.7.41
   CTP + H+ + Phosphatidic acid Hp specific <-> Diphosphate + CDP-Diacylglycerol Hp specific  (cytosol)
   Genes: WP_051121722.1
Subsystem: Glycerolipid Synthesis

1. Deoxyadenosine kinase, EC 2.7.1.76
   ATP + Deoxyadenosine -> ADP + DAMP + H+  (cytosol)
Subsystem: Purine metabolism

1. Decaprenyl synthase, EC 2.5.1.91
   Farnesyl diphosphate + 7 Isopentenyl diphosphate -> 7 Diphosphate + All trans Decaprenyl diphosphate  (cytosol)
   Genes: WP_016520115.1
2. Undecaprenyl-diphosphate synthase
   Isopentenyl diphosphate + All trans Decaprenyl diphosphate -> Diphosphate + Undecaprenyl diphosphate  (cytosol)
   Genes: WP_016520115.1
Subsystem: Polyprenyl Metabolism

1. Fatty acid  CoA ligase  hexadecanoate, EC 6.2.1.3
   ATP + CoA + Hexadecanoate (n-C16:0) -> AMP + Palmitoyl-CoA (n-C16:0CoA) + Diphosphate  (cytosol)
   Genes: WP_016519781.1
Subsystem: Fatty acid activation

1. D Fructose 1 phosphate D glyceraldehyde 3 phosphate lyase, EC 4.1.2.13
   D-Fructose 1-phosphate <-> Dihydroxyacetone phosphate + D-Glyceraldehyde  (cytosol)
   Genes: WP_016519810.1 or WP_016520344.1
2. D sorbitol dehydrogenase  D fructose producing, EC 1.1.1.15
   NAD+ + D-Sorbitol -> D-Fructose + H+ + NADH  (cytosol)
   Genes: WP_016521404.1
Subsystem: Fructose and mannose metabolism

1. D-glucarate transport via proton symport, reversible
   D-Glucarate [extracellular space] + H+ [extracellular space] <-> D-Glucarate [cytosol] + H+ [cytosol]
Subsystem: Putative Transporters

1. Glycerate kinase, EC 2.7.1.31
   ATP + (R)-Glycerate -> 3-Phospho-D-glycerate + ADP + H+  (cytosol)
   Genes: WP_016521516.1
Subsystem: Glyoxylate Metabolism

1. Glycogen hydrolysis by samylases
   1124 H2O + Glycogen (n=1500 repeat units) (glc alpha 1,4/6 glc) -> 750 D-Glucose + 375 Maltose  (extracellular space)
   Genes: WP_016521978.1
Subsystem: Glycogen Metabolism

1. Glycolate oxidase, EC 1.1.3.15
   Glycolate + O2 -> Glyoxylate + Hydrogen peroxide  (cytosol)
2. Serine-glyoxilate aminotransferase, EC 2.6.1.45
   Glyoxylate + L-Serine <-> Glycine + Hydroxypyruvate  (cytosol)
Subsystem: Glyoxylate and dicarboxylate metabolism

1. Glutathione peridoxase, EC 1.11.1.9
   2 Reduced glutathione + Hydrogen peroxide -> Oxidized glutathione + 2 H2O  (cytosol)
   Genes: WP_016522029.1
Subsystem: Glutathione metabolism

1. Hydroxylamine reductase, EC 1.7.99.1
   2 H+ + NADH + Hydroxylamine -> H2O + NAD+ + Ammonium  (cytosol)
   Genes: WP_016521583.1
Subsystem: Nitrite metabolism

1. Alpha glucosidase, EC 3.2.1.20
   H2O + Maltose -> 2 D-Glucose  (cytosol)
   Genes: WP_016520040.1
Subsystem: Starch and sucrose metabolism

1. 2C-methyl-D-erythritol 2,4 cyclodiphosphate dehydratase
   2-C-methyl-D-erythritol 2,4-cyclodiphosphate + H+ + Ferredoxin (reduced form 4:2) -> 1-hydroxy-2-methyl-2-(E)-butenyl 4-diphosphate + H2O + Ferredoxin (oxidized form 4:2)  (cytosol)
   Genes: WP_016520295.1
2. 5,10-methylenetetrahydrofolate reductase (FADH2), EC 1.7.99.5
   FADH2 + H+ + 5,10-Methylenetetrahydrofolate -> 5-Methyltetrahydrofolate + FAD  (cytosol)
Subsystem: Vitamins and Cofactor Biosynthesis

1. Mehler reaction, EC 1.6.3.2
   H+ + NADPH + 0.5 O2 -> H2O + NADP+  (cytosol)
   Genes: WP_016522068.1
Subsystem: Photosynthesis

1. NADPHQR
   H+ + NADPH + Menaquinone 6 -> NADP+ + Menaquinol 6  (cytosol)
   Genes: WP_016521059.1
Subsystem: Respiratory chain

1. NAPRTase, EC 2.4.2.11
   H+ + Nicotinate + 5-Phospho-alpha-D-ribose 1-diphosphate -> Nicotinate D-ribonucleotide + Diphosphate  (cytosol)
   Genes: WP_016520230.1
Subsystem: Nicotinate and nicotinamide metabolism

1. Ferredoxin-nitrate reductase, EC 1.7.7.2
   2 H+ + Nitrate + 2 Reduced ferredoxin -> H2O + Nitrite + 2 Oxidized ferredoxin  (cytosol)
Subsystem: Nitrogen metabolism

1. Nucleoside-triphosphatase (ATP), EC 3.6.4.9
   ATP + H2O -> ADP + H+ + Phosphate  (cytosol)
   Genes: WP_016521775.1 or WP_016521797.1 or WP_040769863.1
2. ATP maintenance requirement, EC 3.6.1.15, 3.6.1.3, 3.6.1.5
   ATP + H2O -> ADP + H+ + Phosphate  (cytosol)
   Genes: none (spontaneous)
Subsystem: Biomass and maintenance functions

1. Nitrite Reductase (hydroxylamine forming)
   5 H+ + Nitrite + 2 Ferredoxin (reduced form 4:2) -> H2O + 2 Ferredoxin (oxidized form 4:2) + Hydroxylamine  (cytosol)
Subsystem: Nitrate Reduction Pathway

1. PDH2
   CoA + FMN + H+ + Pyruvate -> Acetyl-CoA + CO2 + Reduced FMN  (cytosol)
Subsystem: Glycolysis

1. 4'-Phosphopantothenate:L-cysteine ligase, EC 6.3.2.5
   D-4'-Phosphopantothenate + ATP + L-Cysteine -> N-((R)-4-Phosphopantothenoyl)-L-cysteine + AMP + H+ + Diphosphate  (cytosol)
Subsystem: CoA Biosynthesis

1. Pyridoxine oxidase, EC 1.4.3.5
   O2 + Pyridoxine -> Hydrogen peroxide + Pyridoxal  (cytosol)
Subsystem: Vitamin B6 metabolism

1. RBK Dr, EC 2.7.1.16, 2.7.1.47
   ATP + D-Ribulose -> ADP + H+ + D-Ribulose 5-phosphate  (cytosol)
Subsystem: Pentose and glucuronate interconversions

1. D sorbitol transport in via proton symport
   H+ [extracellular space] + D-Sorbitol [extracellular space] -> H+ [cytosol] + D-Sorbitol [cytosol]
Subsystem: Secondary transporters

1. Succinyl-coA reductase (NADPH), EC 1.2.1.76
   H+ + NADPH + Succinyl-CoA <-> CoA + NADP+ + Succinic semialdehyde  (cytosol)
   Genes: WP_016521298.1
Subsystem: Oxidoreduction of electron transfer metabolites

1. Succinate transport via ABC system
   ATP [cytosol] + H2O [cytosol] + Succinate [extracellular space] -> ADP [cytosol] + H+ [cytosol] + Phosphate [cytosol] + Succinate [cytosol]
   Genes: WP_016520714.1
Subsystem: SUCC transport

1. Succinate:fumarate antiporter
   Succinate [cytosol] + Fumarate [extracellular space] <-> Fumarate [cytosol] + Succinate [extracellular space]
   Genes: WP_016521147.1
Subsystem: FUM transport

1. DTDP-4-dehydrorhamnose reductase, EC 1.1.1.133
   DTDP-L-rhamnose + NADP+ <-> DTDP-4-dehydro-6-deoxy-L-mannose + H+ + NADPH  (cytosol)
   Genes: WP_016520127.1
Subsystem: Lipopolysaccharide biosynthesis

1. L-allo-Threonine Aldolase, EC 4.1.2.5
   L-Allo-threonine -> Acetaldehyde + Glycine  (cytosol)
   Genes: WP_016521870.1
2. Threonine aldolase, EC 4.1.2.5
   L-Threonine -> Acetaldehyde + Glycine  (cytosol)
   Genes: WP_016521212.1 or WP_016521870.1
Subsystem: Glycine, serine, alanine, and threonine metabolism

1. Thioredoxin reductase (NADPH), EC 1.8.1.9
   H+ + NADPH + Oxidized thioredoxin -> NADP+ + Reduced thioredoxin  (cytosol)
   Genes: WP_016520651.1 or WP_016522030.1
Subsystem: Oxidative Phosphorylation

1. Tryptophan transaminase, EC 2.6.1.27
   2-Oxoglutarate + L-Tryptophan <-> L-Glutamate + Indolepyruvate  (cytosol)
   Genes: WP_016520124.1 or WP_016521947.1 or WP_016521981.1
Subsystem: Tryptophan metabolism

1. Urease, EC 3.5.1.5
   2 H+ + H2O + Urea -> CO2 + 2 Ammonium  (cytosol)
Subsystem: UREA CYCLE